One subsystem of AGORA2 Vibrio mimicus CAIM 602, a genome-scale metabolic model of Vibrio mimicus CAIM 602, version 2.01: 5 reactions and 6 genes.

- H2O + 1-phosphatidyl-1D-myo-inositol 3,4-bisphosphate(5-) -> 1-phosphatidyl-1D-myo-inositol 3-phosphate(3-) + phosphate in the cytosol. 1-Phosphatidyl-1D-Myo-Inositol-3, 4-Bisphosphate 4-Phosphohydrolase (EC 3.1.3.66), encoded by D908_RS10585.
- ATP + 1D-myo-inositol 1,4,5-trisphosphate(6-) -> ADP + H+ + 1D-myo-inositol 1,3,4,5-tetrakisphosphate(8-) in the cytosol. Inositol-1, 4, 5-Trisphosphate 3-Kinase, encoded by lpxK [WP_005523474.1] or D908_RS13455.
- H2O + 1D-myo-Inositol 3,4-bisphosphate -> 1D-myo-inositol 3-phosphate(2-) + phosphate in the cytosol. Inositol-3, 4-Bisphosphate 4-Phosphatase (EC 3.1.3.66), encoded by D908_RS10585.
- H2O + myo-inositol hexakisphosphate(12-) <-> myo-inositol 1,3,4,5,6-pentakisphosphate(10-) + phosphate in the cytosol. myo-Inositol-hexakisphosphate 6-phosphohydrolase, encoded by D908_RS16830 or serB [WP_005522484.1].
- ATP + 1-phosphatidyl-1D-myo-inositol 4-phosphate(3-) <-> ADP + H+ + phosphatidylinositol 4,5-bisphosphate in the cytosol. ATP:1-phosphatidyl-1D-myo-inositol-4-phosphate 5-phosphotransferase, encoded by aroK [WP_000818614.1].

Subsystem: Inositol phosphate metabolism